One subsystem of Model Exported from COBRA Toolbox (pwendering/COMMIT), a genome-scale metabolic model of an organism or community that the file does not name: 332 reactions and 239 genes (part 2 of 2).
The model file names no subsystems; reactions are grouped by the subsystem or pathway that their identifiers have in BiGG, VMH, KEGG or MetaCyc, so a group may be only a fragment of its pathway.

142. MNXR138863_c
   H+ [extracellular space] + Thiamin [extracellular space] <=> H+ [cytosol] + Thiamin [cytosol]
   Genes: Soil762|Soil762.peg.2674 or Soil762|Soil762.peg.678

143. MNXR101993_c
   H+ [extracellular space] + Nitrate [extracellular space] <=> H+ [cytosol] + Nitrate [cytosol]
   Genes: Soil762|Soil762.peg.2275 or Soil762|Soil762.peg.2996

144. MNXR102059_e
   2 H+ [cytosol] + Menaquinol 7 [cytosol] + Nitrate [cytosol] => Nitrite [cytosol] + Menaquinone 7 [cytosol] + H2O [cytosol] + 2 H+ [extracellular space]
   Genes: Soil762|Soil762.peg.2983 and Soil762|Soil762.peg.2995

145. MNXR101912_e
   Nitrite [cytosol] => Nitrite [extracellular space]
   Genes: Soil762|Soil762.peg.2996

146. MNXR101984_e
   H+ [extracellular space] + Nitrite [extracellular space] <=> H+ [cytosol] + Nitrite [cytosol]
   Genes: Soil762|Soil762.peg.1950

147. MNXR101995_e
   Nitrite [cytosol] + Nitrate [extracellular space] => Nitrate [cytosol] + Nitrite [extracellular space]
   Genes: Soil762|Soil762.peg.2996

148. MNXR101988_c
   2 H+ [cytosol] + Nitrate [cytosol] + Menaquinol 8 [cytosol] <=> Nitrite [cytosol] + H2O [cytosol] + Menaquinone 8 [cytosol] + 2 H+ [extracellular space]
   Genes: Soil762|Soil762.peg.2105 or Soil762|Soil762.peg.2986 or Soil762|Soil762.peg.2983 or Soil762|Soil762.peg.2994 or Soil762|Soil762.peg.2104 or Soil762|Soil762.peg.2995

149. MNXR101874_e
   3 H+ [cytosol] + NADH [cytosol] + Menaquinone 8 [cytosol] => Menaquinol 8 [cytosol] + NAD+ [cytosol] + 2 H+ [extracellular space]
   Genes: Soil762|Soil762.peg.4265 and Soil762|Soil762.peg.885

150. MNXR97032_e
   2 H+ [cytosol] + Menaquinol 8 [cytosol] + 0.5 O2 [cytosol] => H2O [cytosol] + Menaquinone 8 [cytosol] + 2 H+ [extracellular space]
   Genes: Soil762|Soil762.peg.1558 and Soil762|Soil762.peg.1559 and Soil762|Soil762.peg.1560

151. MNXR138201_e
   H+ [cytosol] + Menaquinol 8 [cytosol] + 2 Ferricytochrome c C42H52FeN8O6S2 [cytosol] => Menaquinone 8 [cytosol] + 3 H+ [extracellular space] + 2 Ferrocytochrome C [cytosol]
   Genes: Soil762|Soil762.peg.3518

152. MNXR138189_e
   4 H+ [cytosol] + 0.5 O2 [cytosol] + 2 Ferrocytochrome C [cytosol] => H2O [cytosol] + 2 H+ [extracellular space] + 2 Ferricytochrome c C42H52FeN8O6S2 [cytosol]

153. MNXR96965_e
   2 H+ [cytosol] + Ubiquinol [cytosol] + 2 Ferricytochrome c C42H52FeN8O6S2 [cytosol] => Ubiquinone [cytosol] + 2 H+ [extracellular space] + 2 Ferrocytochrome c C42H53FeN8O6S2 [cytosol]
   Genes: Soil762|Soil762.peg.242 and Soil762|Soil762.peg.243 and Soil762|Soil762.peg.244

154. MNXR101986_c
   2 H+ [cytosol] + Ubiquinol-8 [cytosol] + Nitrate [cytosol] => Nitrite [cytosol] + H2O [cytosol] + Ubiquinone-8 [cytosol] + 2 H+ [extracellular space]
   Genes: Soil762|Soil762.peg.2104 or Soil762|Soil762.peg.2995

155. MNXR138862_c
   H2O [cytosol] + ATP [cytosol] + Thiamin [extracellular space] => H+ [cytosol] + Thiamin [cytosol] + ADP [cytosol] + Phosphate [cytosol]
   Genes: Soil762|Soil762.peg.876 and Soil762|Soil762.peg.875

156. MNXR101950_e
   Ammonium [extracellular space] => Ammonium [cytosol]
   Genes: Soil762|Soil762.peg.828

157. export_MNXM105
   beta D Glucose [cytosol] => MNXM105 [extracellular space]

158. export_MNXM112
   β-D-galactopyranose [cytosol] => MNXM112 [extracellular space]

159. export_MNXM1135
   2-Methyl-4-amino-5-hydroxymethylpyrimidine diphosphate [cytosol] => MNXM1135 [extracellular space]

160. export_MNXM11
   Diphosphate [cytosol] => PPi [extracellular space]

161. export_MNXM1213
   3-amino-1-hydroxyacetone 1-phosphate [cytosol] => MNXM1213 [extracellular space]

162. export_MNXM13
   CO2 [cytosol] => CO2 [extracellular space]

163. export_MNXM149192
   selaginose [cytosol] => MNXM149192 [extracellular space]

164. export_MNXM15
   Ammonium [cytosol] => Ammonium [extracellular space]

165. export_MNXM162288
   3-Aminoacrylate [cytosol] => MNXM162288 [extracellular space]

166. export_MNXM1626
   2-C-methyl-D-erythritol 4-phosphate [cytosol] => MNXM1626 [extracellular space]

167. export_MNXM1819
   D-glutamine [cytosol] => MNXM1819 [extracellular space]

168. export_MNXM1
   H+ [cytosol] => H+ [extracellular space]

169. export_MNXM2387
   L-Lactaldehyde [cytosol] => MNXM2387 [extracellular space]

170. export_MNXM245
   L-Glutamate 5-semialdehyde [cytosol] => MNXM245 [extracellular space]

171. export_MNXM256
   Thiamine diphosphate [cytosol] => MNXM256 [extracellular space]

172. export_MNXM27
   Sodium [cytosol] => Sodium [extracellular space]

173. export_MNXM2
   H2O [cytosol] => H2O [extracellular space]

174. export_MNXM3135
   Acetyl maltose [cytosol] => MNXM3135 [extracellular space]

175. export_MNXM339
   D-glucono-1,5-lactone [cytosol] => MNXM339 [extracellular space]

176. export_MNXM440
   2-Dehydro-3-deoxy-D-gluconate [cytosol] => MNXM440 [extracellular space]

177. export_MNXM4505
   Cd2 plus [cytosol] => Cd2 plus [extracellular space]

178. export_MNXM454
   Pyridoxine 5'-phosphate [cytosol] => MNXM454 [extracellular space]

179. export_MNXM458
   butanoate [cytosol] => MNXM458 [extracellular space]

180. export_MNXM460
   Dihydroxyacetone [cytosol] => MNXM460 [extracellular space]

181. export_MNXM477
   malonate [cytosol] => MNXM477 [extracellular space]

182. export_MNXM4961
   2-(2-Carboxy-4-methylthiazol-5-yl)ethyl phosphate [cytosol] => MNXM4961 [extracellular space]

183. export_MNXM59384
   L-erythrulose [cytosol] => MNXM59384 [extracellular space]

184. export_MNXM61741
   alpha Methyl D glucoside [cytosol] => MNXM61741 [extracellular space]

185. export_MNXM770
   2 5 Dioxopentanoate [cytosol] => MNXM770 [extracellular space]

186. export_MNXM89588
   D-Glucose 1-phosphate [cytosol] => MNXM89588 [extracellular space]

187. export_MNXM933
   (S)-Methylmalonate semialdehyde [cytosol] => MNXM933 [extracellular space]

188. export_MNXM9
   Phosphate [cytosol] => Phosphate [extracellular space]

189. MNXR94790_e
   H+ [extracellular space] + 2-Dehydro-D-gluconate [extracellular space] => H+ [cytosol] + 2-Dehydro-D-gluconate [cytosol]
   Genes: Soil762|Soil762.peg.2400

190. export_MNXM582
   2-Dehydro-D-gluconate [cytosol] => 2-Dehydro-D-gluconate [extracellular space]

191. MNXR99921_e
   FAD [cytosol] + D-Gluconate [extracellular space] <=> FADH2 [cytosol] + 2-Dehydro-D-gluconate [extracellular space]
   Genes: Soil762|Soil762.peg.4219

192. MNXR95066_e
   H+ [extracellular space] + 5-Dehydro-D-gluconate [extracellular space] <=> H+ [cytosol] + 5-Dehydro-D-gluconate [cytosol]
   Genes: Soil762|Soil762.peg.2513

193. export_MNXM963
   5-Dehydro-D-gluconate [cytosol] => 5-Dehydro-D-gluconate [extracellular space]

194. MNXR94994_e
   H+ [extracellular space] + 4-Aminobutanoate [extracellular space] => H+ [cytosol] + 4-Aminobutanoate [cytosol]
   Genes: Soil762|Soil762.peg.2417

195. MNXR100276_e
   4-Aminobutanoate [cytosol] + L-Glutamate [extracellular space] <=> L-Glutamate [cytosol] + 4-Aminobutanoate [extracellular space]

196. MNXR100300_e
   H+ [extracellular space] + L-Glutamate [extracellular space] <=> H+ [cytosol] + L-Glutamate [cytosol]
   Genes: Soil762|Soil762.peg.3700

197. export_MNXM89557
   L-Glutamate [cytosol] => L-Glutamate [extracellular space]

198. MNXR100299_e
   H2O [cytosol] + ATP [cytosol] + L-Glutamate [extracellular space] => H+ [cytosol] + ADP [cytosol] + L-Glutamate [cytosol] + Phosphate [cytosol]
   Genes: (Soil762|Soil762.peg.1080 and Soil762|Soil762.peg.1083) or (Soil762|Soil762.peg.2371 and Soil762|Soil762.peg.589)

199. MNXR100285_e
   Sodium [extracellular space] + L-Glutamate [extracellular space] => Sodium [cytosol] + L-Glutamate [cytosol]
   Genes: Soil762|Soil762.peg.3700

200. MNXR95212_e
   Acetaldehyde [extracellular space] <=> Acetaldehyde [cytosol]
   Genes: none (spontaneous)

201. export_MNXM75
   Acetaldehyde [cytosol] => Acetaldehyde [extracellular space]

202. MNXR95429_e
   H+ [extracellular space] + Acetate [extracellular space] <=> H+ [cytosol] + Acetate [cytosol]
   Genes: Soil762|Soil762.peg.3078 or Soil762|Soil762.peg.38

203. MNXR95430_e
   Acetate [extracellular space] + Sodium [extracellular space] <=> Acetate [cytosol] + Sodium [cytosol]
   Genes: Soil762|Soil762.peg.3078

204. export_MNXM26
   Acetate [cytosol] => Acetate [extracellular space]

205. MNXR95424_e
   H2O [cytosol] + ATP [cytosol] + R Acetoin [extracellular space] => H+ [cytosol] + R Acetoin [cytosol] + ADP [cytosol] + Phosphate [cytosol]
   Genes: Soil762|Soil762.peg.2563

206. MNXR95425_e
   H2O [cytosol] + ATP [cytosol] + R Acetoin [cytosol] => H+ [cytosol] + ADP [cytosol] + Phosphate [cytosol] + R Acetoin [extracellular space]
   Genes: Soil762|Soil762.peg.2563

207. MNXR126447_e
   H2O [cytosol] + ATP [cytosol] + L-Arabinose [extracellular space] => H+ [cytosol] + L-Arabinose [cytosol] + ADP [cytosol] + Phosphate [cytosol]
   Genes: Soil762|Soil762.peg.2608 or (Soil762|Soil762.peg.1417 and Soil762|Soil762.peg.3565 and Soil762|Soil762.peg.672)

208. MNXR126356_e
   H+ [extracellular space] + L-Arabinose [extracellular space] <=> H+ [cytosol] + L-Arabinose [cytosol]
   Genes: Soil762|Soil762.peg.3206

209. MNXR126355_e
   L-Arabinose [cytosol] + H+ [extracellular space] => H+ [cytosol] + L-Arabinose [extracellular space]
   Genes: Soil762|Soil762.peg.2245 or Soil762|Soil762.peg.4035

210. MNXR95952_e
   H2O [cytosol] + ATP [cytosol] + L-Arginine [extracellular space] => H+ [cytosol] + ADP [cytosol] + L-Arginine [cytosol] + Phosphate [cytosol]
   Genes: Soil762|Soil762.peg.1037 or Soil762|Soil762.peg.2339 or (Soil762|Soil762.peg.1410 and Soil762|Soil762.peg.1411 and Soil762|Soil762.peg.589)

211. MNXR95954_e
   L-Arginine [cytosol] + H+ [extracellular space] => H+ [cytosol] + L-Arginine [extracellular space]
   Genes: Soil762|Soil762.peg.871

212. MNXR95953_e
   H+ [extracellular space] + L-Arginine [extracellular space] => H+ [cytosol] + L-Arginine [cytosol]
   Genes: Soil762|Soil762.peg.900 or (Soil762|Soil762.peg.1360 and Soil762|Soil762.peg.1443)

213. MNXR95951_e
   L-Arginine [extracellular space] <=> L-Arginine [cytosol]
   Genes: Soil762|Soil762.peg.2572

214. MNXR96103_e
   H2O [cytosol] + ATP [cytosol] + L-Aspartate [extracellular space] => H+ [cytosol] + L-Aspartate [cytosol] + ADP [cytosol] + Phosphate [cytosol]
   Genes: Soil762|Soil762.peg.1080 and Soil762|Soil762.peg.1083

215. export_MNXM42
   L-Aspartate [cytosol] => L-Aspartate [extracellular space]

216. MNXR96104_e
   2 H+ [extracellular space] + L-Aspartate [extracellular space] => 2 H+ [cytosol] + L-Aspartate [cytosol]
   Genes: Soil762|Soil762.peg.506

217. MNXR96212_e
   H+ [extracellular space] + Beta-Alanine [extracellular space] => H+ [cytosol] + Beta-Alanine [cytosol]
   Genes: Soil762|Soil762.peg.1538

218. export_MNXM144
   Beta-Alanine [cytosol] => Beta-Alanine [extracellular space]

219. MNXR96435_e
   Calcium [cytosol] + H2O [cytosol] + ATP [cytosol] => H+ [cytosol] + ADP [cytosol] + Phosphate [cytosol] + Calcium [extracellular space]
   Genes: Soil762|Soil762.peg.9

220. MNXR96744_e
   H+ [extracellular space] + Calcium [extracellular space] + Citrate [extracellular space] => H+ [cytosol] + Calcium [cytosol] + Citrate [cytosol]
   Genes: Soil762|Soil762.peg.3030

221. export_MNXM128
   Calcium [cytosol] => Calcium [extracellular space]

222. MNXR138160_e
   2 H+ [cytosol] + 2 Ferricytochrome c6 [extracellular space] + Plastoquinol [extracellular space] => 4 H+ [extracellular space] + Plastoquinone [extracellular space] + 2 Ferrocytochrome c6 [extracellular space]
   Genes: Soil762|Soil762.peg.3518

223. MNXR138649_e
   4 H+ [cytosol] + NADPH [cytosol] + Plastoquinone [extracellular space] => NADP+ [cytosol] + 3 H+ [extracellular space] + Plastoquinol [extracellular space]

224. MNXR96968_e
   4 H+ [cytosol] + 2 Ferrocytochrome c6 [extracellular space] + 0.5 O2 [extracellular space] => 2 H+ [extracellular space] + 2 Ferricytochrome c6 [extracellular space] + H2O [extracellular space]

225. MNXR96752_e
   Succinate [cytosol] + Citrate [extracellular space] => Citrate [cytosol] + Succinate [extracellular space]
   Genes: Soil762|Soil762.peg.36

226. MNXR104618_e
   H2O [cytosol] + ATP [cytosol] + Succinate [extracellular space] => H+ [cytosol] + Succinate [cytosol] + ADP [cytosol] + Phosphate [cytosol]
   Genes: Soil762|Soil762.peg.692

227. export_MNXM25
   Succinate [cytosol] => Succinate [extracellular space]

228. MNXR104620_e
   2 H+ [extracellular space] + Succinate [extracellular space] => 2 H+ [cytosol] + Succinate [cytosol]
   Genes: Soil762|Soil762.peg.506

229. MNXR96796_e
   H+ [cytosol] + 2 Chloride [extracellular space] <=> 2 Chloride [cytosol] + H+ [extracellular space]

230. export_MNXM43
   Chloride [cytosol] => Chloride [extracellular space]

231. MNXR96908_e
   Gamma-butyrobetaine [cytosol] + L-Carnitine [extracellular space] => L-Carnitine [cytosol] + Gamma-butyrobetaine [extracellular space]

232. MNXR100052_e
   H2O [cytosol] + ATP [cytosol] + Gamma-butyrobetaine [extracellular space] => H+ [cytosol] + Gamma-butyrobetaine [cytosol] + ADP [cytosol] + Phosphate [cytosol]
   Genes: Soil762|Soil762.peg.1331

233. MNXR96912_e
   H2O [cytosol] + ATP [cytosol] + Chromate [extracellular space] => H+ [cytosol] + Chromate [cytosol] + ADP [cytosol] + Phosphate [cytosol]
   Genes: Soil762|Soil762.peg.1908

234. MNXR96913_e
   Chromate [cytosol] + H+ [extracellular space] => H+ [cytosol] + Chromate [extracellular space]

235. MNXR96952_e
   H2O [cytosol] + ATP [cytosol] + Cu2+ [extracellular space] => H+ [cytosol] + Cu2+ [cytosol] + ADP [cytosol] + Phosphate [cytosol]
   Genes: Soil762|Soil762.peg.3605

236. MNXR96950_e
   H2O [cytosol] + ATP [cytosol] + Cu2+ [cytosol] => H+ [cytosol] + ADP [cytosol] + Phosphate [cytosol] + Cu2+ [extracellular space]
   Genes: Soil762|Soil762.peg.1857 or Soil762|Soil762.peg.3605 or Soil762|Soil762.peg.937

237. MNXR97025_e
   H2O [cytosol] + ATP [cytosol] + L-Cysteine [extracellular space] => H+ [cytosol] + L-Cysteine [cytosol] + ADP [cytosol] + Phosphate [cytosol]
   Genes: Soil762|Soil762.peg.1037 and Soil762|Soil762.peg.2339 and Soil762|Soil762.peg.2370

238. MNXR97029_e
   L-Cysteine [cytosol] => L-Cysteine [extracellular space]
   Genes: Soil762|Soil762.peg.3898

239. MNXR95934_e
   H2O [cytosol] + ATP [cytosol] + D Arabinose [extracellular space] => H+ [cytosol] + D Arabinose [cytosol] + ADP [cytosol] + Phosphate [cytosol]
   Genes: Soil762|Soil762.peg.2608 or Soil762|Soil762.peg.84

240. MNXR97149_e
   D Arabinose [cytosol] + H+ [extracellular space] => H+ [cytosol] + D Arabinose [extracellular space]
   Genes: Soil762|Soil762.peg.1979 or Soil762|Soil762.peg.2245

241. MNXR97838_e
   H+ [extracellular space] + D-Lactate [extracellular space] <=> H+ [cytosol] + D-Lactate [cytosol]
   Genes: Soil762|Soil762.peg.2890

242. export_MNXM285
   D-Lactate [cytosol] => D-Lactate [extracellular space]

243. MNXR99621_e
   H+ [extracellular space] + Formate [extracellular space] => H+ [cytosol] + Formate [cytosol]
   Genes: Soil762|Soil762.peg.1950

244. MNXR99620_e_2
   Formate [cytosol] => Formate [extracellular space]
   Genes: Soil762|Soil762.peg.1950

245. MNXR102242_e
   Formate [cytosol] + Oxalate [extracellular space] <=> Oxalate [cytosol] + Formate [extracellular space]
   Genes: Soil762|Soil762.peg.2363

246. export_MNXM291
   Oxalate [cytosol] => Oxalate [extracellular space]

247. export_MNXM39
   Formate [cytosol] => Formate [extracellular space]

248. MNXR138359_e
   Phosphoenolpyruvate [cytosol] + D-Fructose [extracellular space] => D-Fructose 1-phosphate [cytosol] + Pyruvate [cytosol]
   Genes: Soil762|Soil762.peg.3329 or Soil762|Soil762.peg.3669 or Soil762|Soil762.peg.3670 or (Soil762|Soil762.peg.3330 and Soil762|Soil762.peg.3670) or (Soil762|Soil762.peg.3329 and Soil762|Soil762.peg.3330 and Soil762|Soil762.peg.3670)

249. MNXR103385_e
   H+ [extracellular space] + Pyruvate [extracellular space] <=> H+ [cytosol] + Pyruvate [cytosol]
   Genes: Soil762|Soil762.peg.3078

250. MNXR104643_c
   Phosphoenolpyruvate [cytosol] + Sucrose [extracellular space] <=> 6 Phosphosucrose [cytosol] + Pyruvate [cytosol]
   Genes: Soil762|Soil762.peg.3670

251. export_MNXM23
   Pyruvate [cytosol] => Pyruvate [extracellular space]

252. MNXR103387_e
   Pyruvate [extracellular space] + Sodium [extracellular space] => Pyruvate [cytosol] + Sodium [cytosol]
   Genes: Soil762|Soil762.peg.3078

253. MNXR138360_e
   Phosphoenolpyruvate [cytosol] + D-Fructose [extracellular space] => Pyruvate [cytosol] + D-Fructose 6-phosphate [cytosol]
   Genes: Soil762|Soil762.peg.3669

254. MNXR138362_e
   H+ [extracellular space] + D-Fructose [extracellular space] => H+ [cytosol] + D-Fructose [cytosol]
   Genes: Soil762|Soil762.peg.3675

255. export_MNXM1380
   D-Fructose [cytosol] => D-Fructose [extracellular space]

256. MNXR99711_e
   2 H+ [extracellular space] + Fumarate [extracellular space] => 2 H+ [cytosol] + Fumarate [cytosol]
   Genes: Soil762|Soil762.peg.506

257. export_MNXM93
   Fumarate [cytosol] => Fumarate [extracellular space]

258. MNXR100236_e
   H2O [cytosol] + ATP [cytosol] + D-Glucose [extracellular space] => H+ [cytosol] + D-Glucose [cytosol] + ADP [cytosol] + Phosphate [cytosol]
   Genes: Soil762|Soil762.peg.2768 and Soil762|Soil762.peg.2769

259. MNXR134812_c
   H+ [cytosol] + D-Mannose [cytosol] + D-Glucose [extracellular space] <=> D-Glucose [cytosol] + H+ [extracellular space] + D-Mannose [extracellular space]
   Genes: Soil762|Soil762.peg.3675

260. MNXR138580_e
   Phosphoenolpyruvate [cytosol] + D-Mannose [extracellular space] => Pyruvate [cytosol] + D-Mannose 6-phosphate [cytosol]
   Genes: Soil762|Soil762.peg.3669 or (Soil762|Soil762.peg.3330 and Soil762|Soil762.peg.3670)

261. MNXR101403_c
   H+ [extracellular space] + D-Mannose [extracellular space] <=> H+ [cytosol] + D-Mannose [cytosol]
   Genes: Soil762|Soil762.peg.3675

262. export_MNXM41
   D-Glucose [cytosol] => D-Glucose [extracellular space]

263. MNXR100177_e
   Ubiquinone-8 [cytosol] + H2O [extracellular space] + D-Glucose [extracellular space] => Ubiquinol-8 [cytosol] + H+ [extracellular space] + D-Gluconate [extracellular space]
   Genes: Soil762|Soil762.peg.3413

264. MNXR100209_e
   H+ [extracellular space] + D-Gluconate [extracellular space] => H+ [cytosol] + D-Gluconate [cytosol]
   Genes: Soil762|Soil762.peg.2513

265. MNXR100237_e
   Phosphoenolpyruvate [cytosol] + D-Glucose [extracellular space] => D-Glucose 6-phosphate [cytosol] + Pyruvate [cytosol]
   Genes: Soil762|Soil762.peg.3669 or Soil762|Soil762.peg.833 or (Soil762|Soil762.peg.3330 and Soil762|Soil762.peg.3670) or (Soil762|Soil762.peg.3669 and Soil762|Soil762.peg.834) or (Soil762|Soil762.peg.3669 and Soil762|Soil762.peg.833 and Soil762|Soil762.peg.834)

266. MNXR100238_e
   H+ [extracellular space] + D-Glucose [extracellular space] => H+ [cytosol] + D-Glucose [cytosol]
   Genes: Soil762|Soil762.peg.3675

267. MNXR100367_e
   H2O [cytosol] + ATP [cytosol] + Glycine [extracellular space] => H+ [cytosol] + Glycine [cytosol] + ADP [cytosol] + Phosphate [cytosol]
   Genes: Soil762|Soil762.peg.1080 or (Soil762|Soil762.peg.4258 and Soil762|Soil762.peg.4259 and Soil762|Soil762.peg.4260 and Soil762|Soil762.peg.4261 and Soil762|Soil762.peg.4262)

268. export_MNXM29
   Glycine [cytosol] => Glycine [extracellular space]

269. MNXR100368_e
   H+ [extracellular space] + Glycine [extracellular space] => H+ [cytosol] + Glycine [cytosol]
   Genes: Soil762|Soil762.peg.1538

270. MNXR100311_e
   D-Glyceraldehyde [extracellular space] <=> D-Glyceraldehyde [cytosol]
   Genes: Soil762|Soil762.peg.1304 or Soil762|Soil762.peg.652

271. export_MNXM435
   D-Glyceraldehyde [cytosol] => D-Glyceraldehyde [extracellular space]

272. MNXR100334_e
   H+ [extracellular space] + Glycolate [extracellular space] <=> H+ [cytosol] + Glycolate [cytosol]
   Genes: Soil762|Soil762.peg.2890

273. export_MNXM222
   Glycolate [cytosol] => Glycolate [extracellular space]

274. MNXR100335_e
   Glycolate [extracellular space] + Sodium [extracellular space] => Glycolate [cytosol] + Sodium [cytosol]
   Genes: Soil762|Soil762.peg.3078

275. MNXR100343_e_2
   Glycerol [extracellular space] => Glycerol [cytosol]
   Genes: Soil762|Soil762.peg.652

276. export_MNXM89612
   Glycerol [cytosol] => Glycerol [extracellular space]

277. MNXR100447_e
   H2O [cytosol] + ATP [cytosol] + Reduced glutathione [cytosol] => H+ [cytosol] + ADP [cytosol] + Phosphate [cytosol] + Reduced glutathione [extracellular space]
   Genes: Soil762|Soil762.peg.2288

278. MNXR100448_e
   H2O [cytosol] + ATP [cytosol] + Reduced glutathione [extracellular space] => H+ [cytosol] + Reduced glutathione [cytosol] + ADP [cytosol] + Phosphate [cytosol]
   Genes: (Soil762|Soil762.peg.1097 and Soil762|Soil762.peg.1098 and Soil762|Soil762.peg.3661) or (Soil762|Soil762.peg.1098 and Soil762|Soil762.peg.2729 and Soil762|Soil762.peg.3661) or (Soil762|Soil762.peg.1097 and Soil762|Soil762.peg.1098 and Soil762|Soil762.peg.2729 and Soil762|Soil762.peg.3661) or (Soil762|Soil762.peg.1097 and Soil762|Soil762.peg.1098 and Soil762|Soil762.peg.3420 and Soil762|Soil762.peg.3661)

279. MNXR100494_e
   Hydrogen sulfide [extracellular space] <=> Hydrogen sulfide [cytosol]
   Genes: none (spontaneous)

280. export_MNXM89582
   Hydrogen sulfide [cytosol] => Hydrogen sulfide [extracellular space]

281. MNXR101024_e
   H2O [cytosol] + ATP [cytosol] + Lactose [extracellular space] => H+ [cytosol] + Lactose [cytosol] + ADP [cytosol] + Phosphate [cytosol]
   Genes: Soil762|Soil762.peg.3253 or (Soil762|Soil762.peg.1417 and Soil762|Soil762.peg.1791 and Soil762|Soil762.peg.1975) or (Soil762|Soil762.peg.2054 and Soil762|Soil762.peg.2055 and Soil762|Soil762.peg.2058)

282. MNXR101026_e
   Lactose [cytosol] + H+ [extracellular space] => H+ [cytosol] + Lactose [extracellular space]
   Genes: Soil762|Soil762.peg.2245 or Soil762|Soil762.peg.4035

283. MNXR101277_e
   H+ [extracellular space] + L-Lactate [extracellular space] <=> H+ [cytosol] + L-Lactate [cytosol]
   Genes: Soil762|Soil762.peg.2890

284. MNXR101278_e
   L-Lactate [cytosol] + H+ [extracellular space] => H+ [cytosol] + L-Lactate [extracellular space]
   Genes: Soil762|Soil762.peg.1765

285. export_MNXM179
   L-Lactate [cytosol] => L-Lactate [extracellular space]

286. MNXR101265_e
   H2O [cytosol] + ATP [cytosol] + L-Lysine [extracellular space] => H+ [cytosol] + ADP [cytosol] + L-Lysine [cytosol] + Phosphate [cytosol]
   Genes: Soil762|Soil762.peg.2339

287. MNXR101267_e
   L-Lysine [cytosol] + H+ [extracellular space] => H+ [cytosol] + L-Lysine [extracellular space]
   Genes: Soil762|Soil762.peg.3297 or Soil762|Soil762.peg.871

288. MNXR101269_e
   L-Lysine [extracellular space] <=> L-Lysine [cytosol]
   Genes: Soil762|Soil762.peg.2572

289. MNXR101362_e
   H2O [cytosol] + ATP [cytosol] + Maltose [extracellular space] => H+ [cytosol] + Maltose [cytosol] + ADP [cytosol] + Phosphate [cytosol]
   Genes: (Soil762|Soil762.peg.1066 and Soil762|Soil762.peg.1067) or (Soil762|Soil762.peg.1310 and Soil762|Soil762.peg.774) or (Soil762|Soil762.peg.2768 and Soil762|Soil762.peg.2769) or (Soil762|Soil762.peg.1066 and Soil762|Soil762.peg.3567 and Soil762|Soil762.peg.911) or (Soil762|Soil762.peg.1790 and Soil762|Soil762.peg.1981 and Soil762|Soil762.peg.672)

290. export_MNXM165
   Maltose [cytosol] => Maltose [extracellular space]

291. MNXR101363_e
   Phosphoenolpyruvate [cytosol] + Maltose [extracellular space] => Pyruvate [cytosol] + Maltose 6'-phosphate [cytosol]
   Genes: (Soil762|Soil762.peg.3330 and Soil762|Soil762.peg.3670) or (Soil762|Soil762.peg.3669 and Soil762|Soil762.peg.834)

292. MNXR101360_e
   H2O [cytosol] + ATP [cytosol] + Maltotetraose [extracellular space] => H+ [cytosol] + Maltotetraose [cytosol] + ADP [cytosol] + Phosphate [cytosol]
   Genes: Soil762|Soil762.peg.1310 and Soil762|Soil762.peg.774

293. export_MNXM5663
   Maltotetraose [cytosol] => Maltotetraose [extracellular space]

294. MNXR138587_e
   H+ [extracellular space] + Melibiose [extracellular space] => H+ [cytosol] + Melibiose [cytosol]

295. MNXR138588_e
   Melibiose [cytosol] + H+ [extracellular space] => H+ [cytosol] + Melibiose [extracellular space]
   Genes: Soil762|Soil762.peg.2245 or Soil762|Soil762.peg.4035

296. MNXR101505_e
   H2O [cytosol] + ATP [cytosol] + Magnesium [extracellular space] => H+ [cytosol] + Magnesium [cytosol] + ADP [cytosol] + Phosphate [cytosol]
   Genes: Soil762|Soil762.peg.1069

297. MNXR101507_e
   Magnesium [cytosol] <=> Magnesium [extracellular space]
   Genes: Soil762|Soil762.peg.1122

298. export_MNXM653
   Magnesium [cytosol] => Magnesium [extracellular space]

299. MNXR101669_e
   Mn2+ [cytosol] + H+ [extracellular space] => H+ [cytosol] + Mn2+ [extracellular space]
   Genes: Soil762|Soil762.peg.3266

300. MNXR101680_e
   H2O [cytosol] + ATP [cytosol] + Mn2+ [extracellular space] => H+ [cytosol] + Mn2+ [cytosol] + ADP [cytosol] + Phosphate [cytosol]
   Genes: Soil762|Soil762.peg.1123 or Soil762|Soil762.peg.148 or Soil762|Soil762.peg.4187 or (Soil762|Soil762.peg.4187 and Soil762|Soil762.peg.4188)

301. export_MNXM2255
   Mn2+ [cytosol] => Mn2+ [extracellular space]

302. MNXR101681_e
   H+ [extracellular space] + Mn2+ [extracellular space] => H+ [cytosol] + Mn2+ [cytosol]
   Genes: Soil762|Soil762.peg.2098 and Soil762|Soil762.peg.2099 and Soil762|Soil762.peg.2100

303. MNXR102101_e
   2 H+ [extracellular space] + Oxaloacetate [extracellular space] => 2 H+ [cytosol] + Oxaloacetate [cytosol]
   Genes: Soil762|Soil762.peg.3700 or Soil762|Soil762.peg.38 or Soil762|Soil762.peg.506 or Soil762|Soil762.peg.739

304. export_MNXM46
   Oxaloacetate [cytosol] => Oxaloacetate [extracellular space]

305. MNXR103092_e
   H+ [extracellular space] + Propionate (n-C3:0) [extracellular space] => H+ [cytosol] + Propionate (n-C3:0) [cytosol]
   Genes: Soil762|Soil762.peg.3078

306. export_MNXM162260
   Propionate (n-C3:0) [cytosol] => Propionate (n-C3:0) [extracellular space]

307. MNXR103093_e
   Propionate (n-C3:0) [extracellular space] + Sodium [extracellular space] => Propionate (n-C3:0) [cytosol] + Sodium [cytosol]
   Genes: Soil762|Soil762.peg.3078

308. MNXR103210_e
   H2O [cytosol] + ATP [cytosol] + L-Proline [extracellular space] => H+ [cytosol] + L-Proline [cytosol] + ADP [cytosol] + Phosphate [cytosol]
   Genes: Soil762|Soil762.peg.1110 and Soil762|Soil762.peg.1111 and Soil762|Soil762.peg.1112 and Soil762|Soil762.peg.1113

309. MNXR103211_e
   H+ [extracellular space] + L-Proline [extracellular space] <=> H+ [cytosol] + L-Proline [cytosol]
   Genes: Soil762|Soil762.peg.2280 or Soil762|Soil762.peg.2923

310. MNXR103213_c
   L-Proline [cytosol] <=> L-Proline [extracellular space]
   Genes: Soil762|Soil762.peg.2361 or Soil762|Soil762.peg.2701 or Soil762|Soil762.peg.3440 or Soil762|Soil762.peg.2923 or Soil762|Soil762.peg.69 or Soil762|Soil762.peg.2860 or Soil762|Soil762.peg.1884 or Soil762|Soil762.peg.2386 or Soil762|Soil762.peg.2630

311. export_MNXM114
   L-Proline [cytosol] => L-Proline [extracellular space]

312. MNXR104034_e
   H2O [cytosol] + ATP [cytosol] + D-Ribose [extracellular space] => H+ [cytosol] + D-Ribose [cytosol] + ADP [cytosol] + Phosphate [cytosol]
   Genes: Soil762|Soil762.peg.4229 or (Soil762|Soil762.peg.2768 and Soil762|Soil762.peg.2769) or (Soil762|Soil762.peg.2410 and Soil762|Soil762.peg.2411 and Soil762|Soil762.peg.2412) or (Soil762|Soil762.peg.2410 and Soil762|Soil762.peg.4205 and Soil762|Soil762.peg.4213) or (Soil762|Soil762.peg.2609 and Soil762|Soil762.peg.4206 and Soil762|Soil762.peg.4207) or (Soil762|Soil762.peg.2410 and Soil762|Soil762.peg.2411 and Soil762|Soil762.peg.2412 and Soil762|Soil762.peg.2414)

313. MNXR104035_e
   H2O [cytosol] + D-Ribose [cytosol] + ATP [cytosol] => H+ [cytosol] + ADP [cytosol] + Phosphate [cytosol] + D-Ribose [extracellular space]
   Genes: Soil762|Soil762.peg.2410 and Soil762|Soil762.peg.2411 and Soil762|Soil762.peg.2412 and Soil762|Soil762.peg.2414

314. export_MNXM242
   D-Ribose [cytosol] => D-Ribose [extracellular space]

315. MNXR104466_e
   H+ [extracellular space] + Sulfate [extracellular space] => H+ [cytosol] + Sulfate [cytosol]
   Genes: Soil762|Soil762.peg.1296 or Soil762|Soil762.peg.2652

316. export_MNXM58
   Sulfate [cytosol] => Sulfate [extracellular space]

317. MNXR104655_e
   H2O [cytosol] + ATP [cytosol] + Sulfate [extracellular space] => H+ [cytosol] + Sulfate [cytosol] + ADP [cytosol] + Phosphate [cytosol]
   Genes: Soil762|Soil762.peg.1908 or Soil762|Soil762.peg.367 or Soil762|Soil762.peg.463 or Soil762|Soil762.peg.774 or Soil762|Soil762.peg.776 or (Soil762|Soil762.peg.774 and Soil762|Soil762.peg.776)

318. MNXR104494_e
   H2O [cytosol] + ATP [cytosol] + Spermidine [extracellular space] => H+ [cytosol] + Spermidine [cytosol] + ADP [cytosol] + Phosphate [cytosol]
   Genes: Soil762|Soil762.peg.2854 or Soil762|Soil762.peg.3739 or (Soil762|Soil762.peg.3737 and Soil762|Soil762.peg.3739) or (Soil762|Soil762.peg.1908 and Soil762|Soil762.peg.2853 and Soil762|Soil762.peg.2855)

319. MNXR104497_e
   Spermidine [cytosol] + H+ [extracellular space] => H+ [cytosol] + Spermidine [extracellular space]
   Genes: Soil762|Soil762.peg.3366

320. MNXR138845_e
   Sulfur [extracellular space] <=> Sulfur [cytosol]
   Genes: none (spontaneous)

321. export_MNXM89
   Sulfur [cytosol] => Sulfur [extracellular space]

322. MNXR138842_e
   Phosphoenolpyruvate [cytosol] + Sucrose [extracellular space] => Pyruvate [cytosol] + Sucrose 6-phosphate [cytosol]
   Genes: (Soil762|Soil762.peg.3330 and Soil762|Soil762.peg.3670) or (Soil762|Soil762.peg.3669 and Soil762|Soil762.peg.834)

323. MNXR104639_e
   H2O [cytosol] + ATP [cytosol] + Sucrose [extracellular space] => H+ [cytosol] + Sucrose [cytosol] + ADP [cytosol] + Phosphate [cytosol]
   Genes: Soil762|Soil762.peg.3241 and Soil762|Soil762.peg.3242 and Soil762|Soil762.peg.3243 and Soil762|Soil762.peg.3638

324. export_MNXM167
   Sucrose [cytosol] => Sucrose [extracellular space]

325. MNXR104849_e
   H2O [cytosol] + ATP [cytosol] + L-Threonine [extracellular space] => H+ [cytosol] + L-Threonine [cytosol] + ADP [cytosol] + Phosphate [cytosol]
   Genes: Soil762|Soil762.peg.148 or Soil762|Soil762.peg.842

326. MNXR104851_e
   L-Threonine [cytosol] + H+ [extracellular space] => H+ [cytosol] + L-Threonine [extracellular space]
   Genes: Soil762|Soil762.peg.739

327. MNXR104850_e
   H+ [extracellular space] + L-Threonine [extracellular space] <=> H+ [cytosol] + L-Threonine [cytosol]
   Genes: Soil762|Soil762.peg.2199

328. MNXR138881_e
   H2O [cytosol] + ATP [cytosol] + Trehalose [extracellular space] => H+ [cytosol] + ADP [cytosol] + Phosphate [cytosol] + Trehalose [cytosol]
   Genes: Soil762|Soil762.peg.2768 and Soil762|Soil762.peg.2769

329. export_MNXM87661
   Trehalose [cytosol] => Trehalose [extracellular space]

330. MNXR138882_e
   Phosphoenolpyruvate [cytosol] + Trehalose [extracellular space] => Pyruvate [cytosol] + Alpha,alpha'-Trehalose 6-phosphate [cytosol]
   Genes: (Soil762|Soil762.peg.3330 and Soil762|Soil762.peg.3670) or (Soil762|Soil762.peg.3669 and Soil762|Soil762.peg.834)

331. MNXR105148_e
   H+ [extracellular space] + Uracil [extracellular space] => H+ [cytosol] + Uracil [cytosol]
   Genes: Soil762|Soil762.peg.2753 or Soil762|Soil762.peg.3819

332. export_MNXM158
   Uracil [cytosol] => Uracil [extracellular space]

Subsystem: Transport